One subsystem of AGORA2 Escherichia coli 2729250, a genome-scale metabolic model of Escherichia coli 2729250, version 2.01: 21 reactions and 14 genes.

reaction | equation | compartment | EC | gene rule | PMID
adenosylcobinamide amidohydrolase | adenosyl-cobyric acid + 1-Aminopropan-2-ol <-> Adenosyl cobinamide + Water | cytosol | 3.5.1.90 | WP_001307158.1 | -
Adenosyl cobinamide kinase | Adenosyl cobinamide + ATP -> Adenosyl cobinamide phosphate + ADP + proton | cytosol | 2.7.1.156 | EC2729250_RS11120 or (EC2729250_RS00290 or WP_000951778.1) | -
Adenosyl cobinamide phosphate guanyltransferase | Adenosyl cobinamide phosphate + GTP + proton -> Adenosine-GDP-cobinamide + Diphosphate | cytosol | 2.7.1.156 | 1116004.3.2196_35.peg | -
Adenosylcobalamin 5-phosphate synthase | Adenosine-GDP-cobinamide + N1-(alpha-D-ribosyl)-5,6-dimethylbenzimidazole -> Adenosylcobalamin + GMP + proton | cytosol | 3.1.3.73 | 1116004.3.2195_37.peg | -
cob(I)alamin adenosyltransferase | ATP + Cob(I)alamin + proton <-> Adenosylcobalamin + triphosphate(5-) | cytosol | 2.5.1.17 | - | -
Cobinamide adenyltransferase | ATP + Cobinamide + proton <-> Adenosyl cobinamide + triphosphate(5-) | cytosol | 2.5.1.17 | EC2729250_RS07350 | -
Adenosyl cobinamide kinase (GTP) | Adenosyl cobinamide + GTP -> Adenosyl cobinamide phosphate + GDP + proton | cytosol | 2.7.1.156 | EC2729250_RS11120 or (EC2729250_RS00290 or WP_000951778.1) | -
adenosylcobinamide-phosphate synthase | adenosyl-cobyric acid + 1-Aminopropan-2-ol + ATP -> Adenosyl cobinamide + ADP + proton + hydrogenphosphate | cytosol | 6.3.1.10 | 1116004.3.1189.peg | -
adenosylcobinamide-phosphate synthase | adenosyl-cobyric acid + D-1-Aminopropan-2-ol O-phosphate + ATP -> Adenosyl cobinamide phosphate + ADP + proton + hydrogenphosphate | cytosol | 6.3.1.10 | 1116004.3.1189.peg | -
precorrin-4 C11-methyltransferase | S-Adenosyl-L-methionine + cobalt-precorrin 4 -> S-Adenosyl-L-homocysteine + cobalt-precorrin 5 + proton | cytosol | 2.1.1.133 | - | -
S adenosyl L methionine precorrin 1 C methyltransferase | S-Adenosyl-L-methionine + Precorrin 1 <-> S-Adenosyl-L-homocysteine + dihydrosirohydrochlorin | cytosol | - | EC2729250_RS18890 | -
S adenosyl L methionine uroporphyrinogen III C methyltransferase | S-Adenosyl-L-methionine + Uroporphyrinogen III <-> S-Adenosyl-L-homocysteine + proton + Precorrin 1 | cytosol | - | EC2729250_RS18890 | -
sirohydrochlorin dehydrogenase (NAD) | dihydrosirohydrochlorin + Nicotinamide adenine dinucleotide -> proton + Nicotinamide adenine dinucleotide - reduced + sirohydrochlorin | cytosol | 1.3.1.76, 2.1.1.107 | 1116004.3.3734_1.peg or 1116004.3.3734_1.peg | -
sirohydrochlorin ferrochelatase | Fe2+ + sirohydrochlorin -> 3 proton + Siroheme | cytosol | 2.1.1.107, 1.3.1.76, 4.99.1.4 | EC2729250_RS18890 | -
precorrin-5 C1-methyltransferase | S-Adenosyl-L-methionine + cobalt-precorrin 5 + Water -> Acetaldehyde + S-Adenosyl-L-homocysteine + cobalt-precorrin 6 + proton | cytosol | 2.1.1.- | - | -
Oxygen Independent coproporphyrinogen-III oxidase | 2 S-Adenosyl-L-methionine + Coproporphyrinogen III -> 2 Carbon dioxide + 2 5-Deoxyadenosine + 2 L-methionine + Protoporphyrinogen IX | cytosol | 1.3.99.22 | EC2729250_RS21460 | -
protoporphyrinogen oxidase (anaerobic) | 3 Fumarate + Protoporphyrinogen IX -> Protoporphyrin + 3 Succinate | cytosol | 1.3.3.4 | EC2729250_RS21390 | -
cob(II)yrinic acid a,c-diamide reductase | 2 Cob(II)yrinate a,c diamide + Nicotinamide adenine dinucleotide - reduced -> 2 Cob(I)yrinate a,c diamide + proton + Nicotinamide adenine dinucleotide | cytosol | 1.16.8.1 | - | -
cob(I)yrinic acid a,c-diamide adenosyltransferase | ATP + Cob(I)yrinate a,c diamide + proton -> Adenosyl cobyrinate diamide + triphosphate(5-) | cytosol | 2.5.1.17 | 1116004.3.1451_29.peg | -
L threonine kinase | ATP + L-threonine -> ADP + proton + L-Threonine O-3-phosphate | cytosol | 2.7.1.177 | - | -
alpha-ribazole 5-phosphate phosphatase | N1-(5-Phospho-alpha-D-ribosyl)-5,6-dimethylbenzimidazole + Water -> hydrogenphosphate + N1-(alpha-D-ribosyl)-5,6-dimethylbenzimidazole | cytosol | 3.1.3.- | EC2729250_RS03080 | -

Subsystem: Vitamin B12 metabolism